Phosphonate and phosphinate metabolism in Enterococcus sp. 7L76
Subsystem of Path2Models BMID000000142804, a genome-scale metabolic model of Enterococcus sp. 7L76. It holds 2 reactions and 2 genes.
The model assigns no subsystems; reactions are grouped by the KEGG pathway of their KEGG reaction, so a group may be only a fragment of its pathway. Arrows are two-way because the pipeline did not curate directions.

1. Phosphonoacetate phosphonohydrolase, EC 3.11.1.2
   H2O + hydrogen phosphonatoacetate(2-) <-> H(+) + acetate + phosphate  (intracellular)
   Genes: ENT_08240

2. alpha-D-Ribose-1,2-cyclic-phosphate-5-phosphate + H2O <=> D-Ribose 1,5-bisphosphate, EC 3.1.4.55
   kegg_C20440 + H2O <-> alpha-D-ribose 1,5-bisphosphate  (intracellular)
   Genes: ENT_12300